KBase model GCF_000510265.1: Fatty acid elongation
Organism: Candidatus Endolissoclinum faulkneri L5
5 reactions and 1 gene.
The model file names no subsystems; reactions are grouped by the subsystem or pathway that their identifiers have in BiGG, VMH, KEGG or MetaCyc, so a group may be only a fragment of its pathway.

1. (S)-Hydroxydecanoyl-CoA hydro-lyase (rxn03245_c0), EC 4.2.1.17, 4.2.1.74
   (S)-Hydroxydecanoyl-CoA <-> H2O + (2E)-Decenoyl-CoA  (cytosol)
   Genes: P856_RS03940

2. (S)-3-Hydroxydodecanoyl-CoA hydro-lyase (rxn02911_c0), EC 4.2.1.17, 4.2.1.74
   (S)-3-Hydroxydodecanoyl-CoA <-> H2O + (2E)-Dodecenoyl-CoA  (cytosol)
   Genes: P856_RS03940

3. (S)-3-Hydroxyhexadecanoyl-CoA hydro-lyase (rxn03240_c0), EC 4.2.1.17, 4.2.1.74
   (S)-3-Hydroxyhexadecanoyl-CoA <-> H2O + (2E)-Hexadecenoyl-CoA  (cytosol)
   Genes: P856_RS03940

4. (S)-Hydroxyoctanoyl-CoA hydro-lyase (rxn03247_c0), EC 4.2.1.17, 4.2.1.74
   (S)-Hydroxyoctanoyl-CoA <-> H2O + (2E)-Octenoyl-CoA  (cytosol)
   Genes: P856_RS03940

5. (S)-3-Hydroxytetradecanoyl-CoA hydro-lyase (rxn03241_c0), EC 4.2.1.17, 4.2.1.74
   (S)-3-Hydroxytetradecanoyl-CoA <-> H2O + (2E)-Tetradecenoyl-CoA  (cytosol)
   Genes: P856_RS03940